1-acyl-sn-glycerol-3-phosphate acyltransferase epsilon (gene AGPAT5, UniProt Q9NUQ2, HMDBP03003, locus 8p23.1); also called 1-AGP acyltransferase 5, 1-AGPAT 5, 1-acylglycerol-3-phosphate O-acyltransferase 5, LPAAT-epsilon, Lysophosphatidic acid acyltransferase epsilon (part 15 of 90)

Organism: Homo sapiens

Pathways:
Cardiolipin Biosynthesis CL(22:5(4Z,7Z,10Z,13Z,16Z)/22:5(4Z,7Z,10Z,13Z,16Z)/22:6(4Z,7Z,10Z,13Z,16Z,19Z)/22:5(7Z,10Z,13Z,16Z,19Z)) (SMP29995); Cardiolipin Biosynthesis CL(22:5(4Z,7Z,10Z,13Z,16Z)/22:5(4Z,7Z,10Z,13Z,16Z)/22:6(4Z,7Z,10Z,13Z,16Z,19Z)/22:6(4Z,7Z,10Z,13Z,16Z,19Z)) (SMP29996); Cardiolipin Biosynthesis CL(22:5(4Z,7Z,10Z,13Z,16Z)/22:5(7Z,10Z,13Z,16Z,19Z)/22:5(4Z,7Z,10Z,13Z,16Z)/22:5(7Z,10Z,13Z,16Z,19Z)) (SMP29997); Cardiolipin Biosynthesis CL(22:5(4Z,7Z,10Z,13Z,16Z)/22:5(7Z,10Z,13Z,16Z,19Z)/22:5(4Z,7Z,10Z,13Z,16Z)/22:6(4Z,7Z,10Z,13Z,16Z,19Z)) (SMP29998); Cardiolipin Biosynthesis CL(22:5(4Z,7Z,10Z,13Z,16Z)/22:5(7Z,10Z,13Z,16Z,19Z)/22:5(7Z,10Z,13Z,16Z,19Z)/16:0) (SMP29999); Cardiolipin Biosynthesis CL(22:5(4Z,7Z,10Z,13Z,16Z)/22:5(7Z,10Z,13Z,16Z,19Z)/22:5(7Z,10Z,13Z,16Z,19Z)/16:1(9Z)) (SMP30000); Cardiolipin Biosynthesis CL(22:5(4Z,7Z,10Z,13Z,16Z)/22:5(7Z,10Z,13Z,16Z,19Z)/22:5(7Z,10Z,13Z,16Z,19Z)/18:0) (SMP30001); Cardiolipin Biosynthesis CL(22:5(4Z,7Z,10Z,13Z,16Z)/22:5(7Z,10Z,13Z,16Z,19Z)/22:5(7Z,10Z,13Z,16Z,19Z)/18:1(11Z)) (SMP30002); Cardiolipin Biosynthesis CL(22:5(4Z,7Z,10Z,13Z,16Z)/22:5(7Z,10Z,13Z,16Z,19Z)/22:5(7Z,10Z,13Z,16Z,19Z)/18:1(9Z)) (SMP30003); Cardiolipin Biosynthesis CL(22:5(4Z,7Z,10Z,13Z,16Z)/22:5(7Z,10Z,13Z,16Z,19Z)/22:5(7Z,10Z,13Z,16Z,19Z)/18:2(9Z,12Z)) (SMP30004); Cardiolipin Biosynthesis CL(22:5(4Z,7Z,10Z,13Z,16Z)/22:5(7Z,10Z,13Z,16Z,19Z)/22:5(7Z,10Z,13Z,16Z,19Z)/20:4(5Z,8Z,11Z,14Z)) (SMP30005); Cardiolipin Biosynthesis CL(22:5(4Z,7Z,10Z,13Z,16Z)/22:5(7Z,10Z,13Z,16Z,19Z)/22:5(7Z,10Z,13Z,16Z,19Z)/22:5(4Z,7Z,10Z,13Z,16Z)) (SMP30006); Cardiolipin Biosynthesis CL(22:5(4Z,7Z,10Z,13Z,16Z)/22:5(7Z,10Z,13Z,16Z,19Z)/22:5(7Z,10Z,13Z,16Z,19Z)/22:5(7Z,10Z,13Z,16Z,19Z)) (SMP30007); Cardiolipin Biosynthesis CL(22:5(4Z,7Z,10Z,13Z,16Z)/22:5(7Z,10Z,13Z,16Z,19Z)/22:5(7Z,10Z,13Z,16Z,19Z)/22:6(4Z,7Z,10Z,13Z,16Z,19Z)) (SMP30008); Cardiolipin Biosynthesis CL(22:5(4Z,7Z,10Z,13Z,16Z)/22:5(7Z,10Z,13Z,16Z,19Z)/22:6(4Z,7Z,10Z,13Z,16Z,19Z)/16:0) (SMP30009); Cardiolipin Biosynthesis CL(22:5(4Z,7Z,10Z,13Z,16Z)/22:5(7Z,10Z,13Z,16Z,19Z)/22:6(4Z,7Z,10Z,13Z,16Z,19Z)/16:1(9Z)) (SMP30010); Cardiolipin Biosynthesis CL(22:5(4Z,7Z,10Z,13Z,16Z)/22:5(7Z,10Z,13Z,16Z,19Z)/22:6(4Z,7Z,10Z,13Z,16Z,19Z)/18:0) (SMP30011); Cardiolipin Biosynthesis CL(22:5(4Z,7Z,10Z,13Z,16Z)/22:5(7Z,10Z,13Z,16Z,19Z)/22:6(4Z,7Z,10Z,13Z,16Z,19Z)/18:1(11Z)) (SMP30012); Cardiolipin Biosynthesis CL(22:5(4Z,7Z,10Z,13Z,16Z)/22:5(7Z,10Z,13Z,16Z,19Z)/22:6(4Z,7Z,10Z,13Z,16Z,19Z)/18:1(9Z)) (SMP30013); Cardiolipin Biosynthesis CL(22:5(4Z,7Z,10Z,13Z,16Z)/22:5(7Z,10Z,13Z,16Z,19Z)/22:6(4Z,7Z,10Z,13Z,16Z,19Z)/18:2(9Z,12Z)) (SMP30014); Cardiolipin Biosynthesis CL(22:5(4Z,7Z,10Z,13Z,16Z)/22:5(7Z,10Z,13Z,16Z,19Z)/22:6(4Z,7Z,10Z,13Z,16Z,19Z)/20:4(5Z,8Z,11Z,14Z)) (SMP30015); Cardiolipin Biosynthesis CL(22:5(4Z,7Z,10Z,13Z,16Z)/22:5(7Z,10Z,13Z,16Z,19Z)/22:6(4Z,7Z,10Z,13Z,16Z,19Z)/22:5(4Z,7Z,10Z,13Z,16Z)) (SMP30016); Cardiolipin Biosynthesis CL(22:5(4Z,7Z,10Z,13Z,16Z)/22:5(7Z,10Z,13Z,16Z,19Z)/22:6(4Z,7Z,10Z,13Z,16Z,19Z)/22:5(7Z,10Z,13Z,16Z,19Z)) (SMP30017); Cardiolipin Biosynthesis CL(22:5(4Z,7Z,10Z,13Z,16Z)/22:5(7Z,10Z,13Z,16Z,19Z)/22:6(4Z,7Z,10Z,13Z,16Z,19Z)/22:6(4Z,7Z,10Z,13Z,16Z,19Z)) (SMP30018); Cardiolipin Biosynthesis CL(22:5(4Z,7Z,10Z,13Z,16Z)/22:6(4Z,7Z,10Z,13Z,16Z,19Z)/22:5(4Z,7Z,10Z,13Z,16Z)/22:6(4Z,7Z,10Z,13Z,16Z,19Z)) (SMP30019); Cardiolipin Biosynthesis CL(22:5(4Z,7Z,10Z,13Z,16Z)/22:6(4Z,7Z,10Z,13Z,16Z,19Z)/22:5(7Z,10Z,13Z,16Z,19Z)/16:0) (SMP30020); Cardiolipin Biosynthesis CL(22:5(4Z,7Z,10Z,13Z,16Z)/22:6(4Z,7Z,10Z,13Z,16Z,19Z)/22:5(7Z,10Z,13Z,16Z,19Z)/16:1(9Z)) (SMP30021); Cardiolipin Biosynthesis CL(22:5(4Z,7Z,10Z,13Z,16Z)/22:6(4Z,7Z,10Z,13Z,16Z,19Z)/22:5(7Z,10Z,13Z,16Z,19Z)/18:0) (SMP30022); Cardiolipin Biosynthesis CL(22:5(4Z,7Z,10Z,13Z,16Z)/22:6(4Z,7Z,10Z,13Z,16Z,19Z)/22:5(7Z,10Z,13Z,16Z,19Z)/18:1(11Z)) (SMP30023); Cardiolipin Biosynthesis CL(22:5(4Z,7Z,10Z,13Z,16Z)/22:6(4Z,7Z,10Z,13Z,16Z,19Z)/22:5(7Z,10Z,13Z,16Z,19Z)/18:1(9Z)) (SMP30024); Cardiolipin Biosynthesis CL(22:5(4Z,7Z,10Z,13Z,16Z)/22:6(4Z,7Z,10Z,13Z,16Z,19Z)/22:5(7Z,10Z,13Z,16Z,19Z)/18:2(9Z,12Z)) (SMP30025); Cardiolipin Biosynthesis CL(22:5(4Z,7Z,10Z,13Z,16Z)/22:6(4Z,7Z,10Z,13Z,16Z,19Z)/22:5(7Z,10Z,13Z,16Z,19Z)/20:4(5Z,8Z,11Z,14Z)) (SMP30026); Cardiolipin Biosynthesis CL(22:5(4Z,7Z,10Z,13Z,16Z)/22:6(4Z,7Z,10Z,13Z,16Z,19Z)/22:5(7Z,10Z,13Z,16Z,19Z)/22:5(4Z,7Z,10Z,13Z,16Z)) (SMP30027); Cardiolipin Biosynthesis CL(22:5(4Z,7Z,10Z,13Z,16Z)/22:6(4Z,7Z,10Z,13Z,16Z,19Z)/22:5(7Z,10Z,13Z,16Z,19Z)/22:5(7Z,10Z,13Z,16Z,19Z)) (SMP30028); Cardiolipin Biosynthesis CL(22:5(4Z,7Z,10Z,13Z,16Z)/22:6(4Z,7Z,10Z,13Z,16Z,19Z)/22:5(7Z,10Z,13Z,16Z,19Z)/22:6(4Z,7Z,10Z,13Z,16Z,19Z)) (SMP30029); Cardiolipin Biosynthesis CL(22:5(4Z,7Z,10Z,13Z,16Z)/22:6(4Z,7Z,10Z,13Z,16Z,19Z)/22:6(4Z,7Z,10Z,13Z,16Z,19Z)/16:0) (SMP30030); Cardiolipin Biosynthesis CL(22:5(4Z,7Z,10Z,13Z,16Z)/22:6(4Z,7Z,10Z,13Z,16Z,19Z)/22:6(4Z,7Z,10Z,13Z,16Z,19Z)/16:1(9Z)) (SMP30031); Cardiolipin Biosynthesis CL(22:5(4Z,7Z,10Z,13Z,16Z)/22:6(4Z,7Z,10Z,13Z,16Z,19Z)/22:6(4Z,7Z,10Z,13Z,16Z,19Z)/18:0) (SMP30032); Cardiolipin Biosynthesis CL(22:5(4Z,7Z,10Z,13Z,16Z)/22:6(4Z,7Z,10Z,13Z,16Z,19Z)/22:6(4Z,7Z,10Z,13Z,16Z,19Z)/18:1(11Z)) (SMP30033); Cardiolipin Biosynthesis CL(22:5(4Z,7Z,10Z,13Z,16Z)/22:6(4Z,7Z,10Z,13Z,16Z,19Z)/22:6(4Z,7Z,10Z,13Z,16Z,19Z)/18:1(9Z)) (SMP30034); Cardiolipin Biosynthesis CL(22:5(4Z,7Z,10Z,13Z,16Z)/22:6(4Z,7Z,10Z,13Z,16Z,19Z)/22:6(4Z,7Z,10Z,13Z,16Z,19Z)/18:2(9Z,12Z)) (SMP30035); Cardiolipin Biosynthesis CL(22:5(4Z,7Z,10Z,13Z,16Z)/22:6(4Z,7Z,10Z,13Z,16Z,19Z)/22:6(4Z,7Z,10Z,13Z,16Z,19Z)/20:4(5Z,8Z,11Z,14Z)) (SMP30036); Cardiolipin Biosynthesis CL(22:5(4Z,7Z,10Z,13Z,16Z)/22:6(4Z,7Z,10Z,13Z,16Z,19Z)/22:6(4Z,7Z,10Z,13Z,16Z,19Z)/22:5(4Z,7Z,10Z,13Z,16Z)) (SMP30037); Cardiolipin Biosynthesis CL(22:5(4Z,7Z,10Z,13Z,16Z)/22:6(4Z,7Z,10Z,13Z,16Z,19Z)/22:6(4Z,7Z,10Z,13Z,16Z,19Z)/22:5(7Z,10Z,13Z,16Z,19Z)) (SMP30038); Cardiolipin Biosynthesis CL(22:5(4Z,7Z,10Z,13Z,16Z)/22:6(4Z,7Z,10Z,13Z,16Z,19Z)/22:6(4Z,7Z,10Z,13Z,16Z,19Z)/22:6(4Z,7Z,10Z,13Z,16Z,19Z)) (SMP30039); Cardiolipin Biosynthesis CL(22:5(7Z,10Z,13Z,16Z,19Z)/16:0/22:5(7Z,10Z,13Z,16Z,19Z)/16:0) (SMP30040); Cardiolipin Biosynthesis CL(22:5(7Z,10Z,13Z,16Z,19Z)/16:0/22:5(7Z,10Z,13Z,16Z,19Z)/16:1(9Z)) (SMP30041); Cardiolipin Biosynthesis CL(22:5(7Z,10Z,13Z,16Z,19Z)/16:0/22:5(7Z,10Z,13Z,16Z,19Z)/18:0) (SMP30042); Cardiolipin Biosynthesis CL(22:5(7Z,10Z,13Z,16Z,19Z)/16:0/22:5(7Z,10Z,13Z,16Z,19Z)/18:1(11Z)) (SMP30043); Cardiolipin Biosynthesis CL(22:5(7Z,10Z,13Z,16Z,19Z)/16:0/22:5(7Z,10Z,13Z,16Z,19Z)/18:1(9Z)) (SMP30044); Cardiolipin Biosynthesis CL(22:5(7Z,10Z,13Z,16Z,19Z)/16:0/22:5(7Z,10Z,13Z,16Z,19Z)/18:2(9Z,12Z)) (SMP30045); Cardiolipin Biosynthesis CL(22:5(7Z,10Z,13Z,16Z,19Z)/16:0/22:5(7Z,10Z,13Z,16Z,19Z)/20:4(5Z,8Z,11Z,14Z)) (SMP30046); Cardiolipin Biosynthesis CL(22:5(7Z,10Z,13Z,16Z,19Z)/16:0/22:5(7Z,10Z,13Z,16Z,19Z)/22:5(4Z,7Z,10Z,13Z,16Z)) (SMP30047); Cardiolipin Biosynthesis CL(22:5(7Z,10Z,13Z,16Z,19Z)/16:0/22:5(7Z,10Z,13Z,16Z,19Z)/22:5(7Z,10Z,13Z,16Z,19Z)) (SMP30048); Cardiolipin Biosynthesis CL(22:5(7Z,10Z,13Z,16Z,19Z)/16:0/22:5(7Z,10Z,13Z,16Z,19Z)/22:6(4Z,7Z,10Z,13Z,16Z,19Z)) (SMP30049); Cardiolipin Biosynthesis CL(22:5(7Z,10Z,13Z,16Z,19Z)/16:0/22:6(4Z,7Z,10Z,13Z,16Z,19Z)/16:0) (SMP30050); Cardiolipin Biosynthesis CL(22:5(7Z,10Z,13Z,16Z,19Z)/16:0/22:6(4Z,7Z,10Z,13Z,16Z,19Z)/22:5(4Z,7Z,10Z,13Z,16Z)) (SMP30051); Cardiolipin Biosynthesis CL(22:5(7Z,10Z,13Z,16Z,19Z)/16:0/22:6(4Z,7Z,10Z,13Z,16Z,19Z)/22:5(7Z,10Z,13Z,16Z,19Z)) (SMP30052); Cardiolipin Biosynthesis CL(22:5(7Z,10Z,13Z,16Z,19Z)/16:0/22:6(4Z,7Z,10Z,13Z,16Z,19Z)/22:6(4Z,7Z,10Z,13Z,16Z,19Z)) (SMP30053); Cardiolipin Biosynthesis CL(22:5(7Z,10Z,13Z,16Z,19Z)/16:1(9Z)/22:5(7Z,10Z,13Z,16Z,19Z)/16:1(9Z)) (SMP30054); Cardiolipin Biosynthesis CL(22:5(7Z,10Z,13Z,16Z,19Z)/16:1(9Z)/22:5(7Z,10Z,13Z,16Z,19Z)/18:1(11Z)) (SMP30055); Cardiolipin Biosynthesis CL(22:5(7Z,10Z,13Z,16Z,19Z)/16:1(9Z)/22:5(7Z,10Z,13Z,16Z,19Z)/18:1(9Z)) (SMP30056); Cardiolipin Biosynthesis CL(22:5(7Z,10Z,13Z,16Z,19Z)/16:1(9Z)/22:5(7Z,10Z,13Z,16Z,19Z)/18:2(9Z,12Z)) (SMP30057); Cardiolipin Biosynthesis CL(22:5(7Z,10Z,13Z,16Z,19Z)/16:1(9Z)/22:5(7Z,10Z,13Z,16Z,19Z)/20:4(5Z,8Z,11Z,14Z)) (SMP30058); Cardiolipin Biosynthesis CL(22:5(7Z,10Z,13Z,16Z,19Z)/16:1(9Z)/22:5(7Z,10Z,13Z,16Z,19Z)/22:5(4Z,7Z,10Z,13Z,16Z)) (SMP30059); Cardiolipin Biosynthesis CL(22:5(7Z,10Z,13Z,16Z,19Z)/16:1(9Z)/22:5(7Z,10Z,13Z,16Z,19Z)/22:5(7Z,10Z,13Z,16Z,19Z)) (SMP30060); Cardiolipin Biosynthesis CL(22:5(7Z,10Z,13Z,16Z,19Z)/16:1(9Z)/22:5(7Z,10Z,13Z,16Z,19Z)/22:6(4Z,7Z,10Z,13Z,16Z,19Z)) (SMP30061); Cardiolipin Biosynthesis CL(22:5(7Z,10Z,13Z,16Z,19Z)/16:1(9Z)/22:6(4Z,7Z,10Z,13Z,16Z,19Z)/16:1(9Z)) (SMP30062); Cardiolipin Biosynthesis CL(22:5(7Z,10Z,13Z,16Z,19Z)/16:1(9Z)/22:6(4Z,7Z,10Z,13Z,16Z,19Z)/22:5(4Z,7Z,10Z,13Z,16Z)) (SMP30063); Cardiolipin Biosynthesis CL(22:5(7Z,10Z,13Z,16Z,19Z)/16:1(9Z)/22:6(4Z,7Z,10Z,13Z,16Z,19Z)/22:5(7Z,10Z,13Z,16Z,19Z)) (SMP30064); Cardiolipin Biosynthesis CL(22:5(7Z,10Z,13Z,16Z,19Z)/16:1(9Z)/22:6(4Z,7Z,10Z,13Z,16Z,19Z)/22:6(4Z,7Z,10Z,13Z,16Z,19Z)) (SMP30065); Cardiolipin Biosynthesis CL(22:5(7Z,10Z,13Z,16Z,19Z)/18:0/22:5(7Z,10Z,13Z,16Z,19Z)/16:1(9Z)) (SMP30066); Cardiolipin Biosynthesis CL(22:5(7Z,10Z,13Z,16Z,19Z)/18:0/22:5(7Z,10Z,13Z,16Z,19Z)/18:0) (SMP30067); Cardiolipin Biosynthesis CL(22:5(7Z,10Z,13Z,16Z,19Z)/18:0/22:5(7Z,10Z,13Z,16Z,19Z)/18:1(11Z)) (SMP30068); Cardiolipin Biosynthesis CL(22:5(7Z,10Z,13Z,16Z,19Z)/18:0/22:5(7Z,10Z,13Z,16Z,19Z)/18:1(9Z)) (SMP30069); Cardiolipin Biosynthesis CL(22:5(7Z,10Z,13Z,16Z,19Z)/18:0/22:5(7Z,10Z,13Z,16Z,19Z)/18:2(9Z,12Z)) (SMP30070); Cardiolipin Biosynthesis CL(22:5(7Z,10Z,13Z,16Z,19Z)/18:0/22:5(7Z,10Z,13Z,16Z,19Z)/20:4(5Z,8Z,11Z,14Z)) (SMP30071); Cardiolipin Biosynthesis CL(22:5(7Z,10Z,13Z,16Z,19Z)/18:0/22:5(7Z,10Z,13Z,16Z,19Z)/22:5(4Z,7Z,10Z,13Z,16Z)) (SMP30072); Cardiolipin Biosynthesis CL(22:5(7Z,10Z,13Z,16Z,19Z)/18:0/22:5(7Z,10Z,13Z,16Z,19Z)/22:5(7Z,10Z,13Z,16Z,19Z)) (SMP30073); Cardiolipin Biosynthesis CL(22:5(7Z,10Z,13Z,16Z,19Z)/18:0/22:5(7Z,10Z,13Z,16Z,19Z)/22:6(4Z,7Z,10Z,13Z,16Z,19Z)) (SMP30074); Cardiolipin Biosynthesis CL(22:5(7Z,10Z,13Z,16Z,19Z)/18:0/22:6(4Z,7Z,10Z,13Z,16Z,19Z)/18:0) (SMP30075); Cardiolipin Biosynthesis CL(22:5(7Z,10Z,13Z,16Z,19Z)/18:0/22:6(4Z,7Z,10Z,13Z,16Z,19Z)/22:5(4Z,7Z,10Z,13Z,16Z)) (SMP30076); Cardiolipin Biosynthesis CL(22:5(7Z,10Z,13Z,16Z,19Z)/18:0/22:6(4Z,7Z,10Z,13Z,16Z,19Z)/22:5(7Z,10Z,13Z,16Z,19Z)) (SMP30077); Cardiolipin Biosynthesis CL(22:5(7Z,10Z,13Z,16Z,19Z)/18:0/22:6(4Z,7Z,10Z,13Z,16Z,19Z)/22:6(4Z,7Z,10Z,13Z,16Z,19Z)) (SMP30078); Cardiolipin Biosynthesis CL(22:5(7Z,10Z,13Z,16Z,19Z)/18:1(11Z)/22:5(7Z,10Z,13Z,16Z,19Z)/18:1(11Z)) (SMP30079); Cardiolipin Biosynthesis CL(22:5(7Z,10Z,13Z,16Z,19Z)/18:1(11Z)/22:5(7Z,10Z,13Z,16Z,19Z)/18:1(9Z)) (SMP30080); Cardiolipin Biosynthesis CL(22:5(7Z,10Z,13Z,16Z,19Z)/18:1(11Z)/22:5(7Z,10Z,13Z,16Z,19Z)/18:2(9Z,12Z)) (SMP30081); Cardiolipin Biosynthesis CL(22:5(7Z,10Z,13Z,16Z,19Z)/18:1(11Z)/22:5(7Z,10Z,13Z,16Z,19Z)/20:4(5Z,8Z,11Z,14Z)) (SMP30082); Cardiolipin Biosynthesis CL(22:5(7Z,10Z,13Z,16Z,19Z)/18:1(11Z)/22:5(7Z,10Z,13Z,16Z,19Z)/22:5(4Z,7Z,10Z,13Z,16Z)) (SMP30083); Cardiolipin Biosynthesis CL(22:5(7Z,10Z,13Z,16Z,19Z)/18:1(11Z)/22:5(7Z,10Z,13Z,16Z,19Z)/22:5(7Z,10Z,13Z,16Z,19Z)) (SMP30084); Cardiolipin Biosynthesis CL(22:5(7Z,10Z,13Z,16Z,19Z)/18:1(11Z)/22:5(7Z,10Z,13Z,16Z,19Z)/22:6(4Z,7Z,10Z,13Z,16Z,19Z)) (SMP30085); Cardiolipin Biosynthesis CL(22:5(7Z,10Z,13Z,16Z,19Z)/18:1(11Z)/22:6(4Z,7Z,10Z,13Z,16Z,19Z)/18:1(11Z)) (SMP30086); Cardiolipin Biosynthesis CL(22:5(7Z,10Z,13Z,16Z,19Z)/18:1(11Z)/22:6(4Z,7Z,10Z,13Z,16Z,19Z)/18:1(9Z)) (SMP30087); Cardiolipin Biosynthesis CL(22:5(7Z,10Z,13Z,16Z,19Z)/18:1(11Z)/22:6(4Z,7Z,10Z,13Z,16Z,19Z)/22:5(4Z,7Z,10Z,13Z,16Z)) (SMP30088); Cardiolipin Biosynthesis CL(22:5(7Z,10Z,13Z,16Z,19Z)/18:1(11Z)/22:6(4Z,7Z,10Z,13Z,16Z,19Z)/22:5(7Z,10Z,13Z,16Z,19Z)) (SMP30089); Cardiolipin Biosynthesis CL(22:5(7Z,10Z,13Z,16Z,19Z)/18:1(11Z)/22:6(4Z,7Z,10Z,13Z,16Z,19Z)/22:6(4Z,7Z,10Z,13Z,16Z,19Z)) (SMP30090); Cardiolipin Biosynthesis CL(22:5(7Z,10Z,13Z,16Z,19Z)/18:1(9Z)/22:5(7Z,10Z,13Z,16Z,19Z)/18:1(9Z)) (SMP30091); Cardiolipin Biosynthesis CL(22:5(7Z,10Z,13Z,16Z,19Z)/18:1(9Z)/22:5(7Z,10Z,13Z,16Z,19Z)/18:2(9Z,12Z)) (SMP30092); Cardiolipin Biosynthesis CL(22:5(7Z,10Z,13Z,16Z,19Z)/18:1(9Z)/22:5(7Z,10Z,13Z,16Z,19Z)/20:4(5Z,8Z,11Z,14Z)) (SMP30093); Cardiolipin Biosynthesis CL(22:5(7Z,10Z,13Z,16Z,19Z)/18:1(9Z)/22:5(7Z,10Z,13Z,16Z,19Z)/22:5(4Z,7Z,10Z,13Z,16Z)) (SMP30094); Cardiolipin Biosynthesis CL(22:5(7Z,10Z,13Z,16Z,19Z)/18:1(9Z)/22:5(7Z,10Z,13Z,16Z,19Z)/22:5(7Z,10Z,13Z,16Z,19Z)) (SMP30095); Cardiolipin Biosynthesis CL(22:5(7Z,10Z,13Z,16Z,19Z)/18:1(9Z)/22:5(7Z,10Z,13Z,16Z,19Z)/22:6(4Z,7Z,10Z,13Z,16Z,19Z)) (SMP30096); Cardiolipin Biosynthesis CL(22:5(7Z,10Z,13Z,16Z,19Z)/18:1(9Z)/22:6(4Z,7Z,10Z,13Z,16Z,19Z)/18:1(11Z)) (SMP30097); Cardiolipin Biosynthesis CL(22:5(7Z,10Z,13Z,16Z,19Z)/18:1(9Z)/22:6(4Z,7Z,10Z,13Z,16Z,19Z)/18:1(9Z)) (SMP30098); Cardiolipin Biosynthesis CL(22:5(7Z,10Z,13Z,16Z,19Z)/18:1(9Z)/22:6(4Z,7Z,10Z,13Z,16Z,19Z)/22:5(4Z,7Z,10Z,13Z,16Z)) (SMP30099); Cardiolipin Biosynthesis CL(22:5(7Z,10Z,13Z,16Z,19Z)/18:1(9Z)/22:6(4Z,7Z,10Z,13Z,16Z,19Z)/22:5(7Z,10Z,13Z,16Z,19Z)) (SMP30100); Cardiolipin Biosynthesis CL(22:5(7Z,10Z,13Z,16Z,19Z)/18:1(9Z)/22:6(4Z,7Z,10Z,13Z,16Z,19Z)/22:6(4Z,7Z,10Z,13Z,16Z,19Z)) (SMP30101); Cardiolipin Biosynthesis CL(22:5(7Z,10Z,13Z,16Z,19Z)/18:2(9Z,12Z)/18:2(9Z,12Z)/18:1(11Z)) (SMP30102); Cardiolipin Biosynthesis CL(22:5(7Z,10Z,13Z,16Z,19Z)/18:2(9Z,12Z)/18:2(9Z,12Z)/18:1(9Z)) (SMP30103); Cardiolipin Biosynthesis CL(22:5(7Z,10Z,13Z,16Z,19Z)/18:2(9Z,12Z)/22:5(7Z,10Z,13Z,16Z,19Z)/18:2(9Z,12Z)) (SMP30104); Cardiolipin Biosynthesis CL(22:5(7Z,10Z,13Z,16Z,19Z)/18:2(9Z,12Z)/22:5(7Z,10Z,13Z,16Z,19Z)/20:4(5Z,8Z,11Z,14Z)) (SMP30105); Cardiolipin Biosynthesis CL(22:5(7Z,10Z,13Z,16Z,19Z)/18:2(9Z,12Z)/22:5(7Z,10Z,13Z,16Z,19Z)/22:5(4Z,7Z,10Z,13Z,16Z)) (SMP30106); Cardiolipin Biosynthesis CL(22:5(7Z,10Z,13Z,16Z,19Z)/18:2(9Z,12Z)/22:5(7Z,10Z,13Z,16Z,19Z)/22:5(7Z,10Z,13Z,16Z,19Z)) (SMP30107); Cardiolipin Biosynthesis CL(22:5(7Z,10Z,13Z,16Z,19Z)/18:2(9Z,12Z)/22:5(7Z,10Z,13Z,16Z,19Z)/22:6(4Z,7Z,10Z,13Z,16Z,19Z)) (SMP30108); Cardiolipin Biosynthesis CL(22:5(7Z,10Z,13Z,16Z,19Z)/18:2(9Z,12Z)/22:6(4Z,7Z,10Z,13Z,16Z,19Z)/18:2(9Z,12Z)) (SMP30109); Cardiolipin Biosynthesis CL(22:5(7Z,10Z,13Z,16Z,19Z)/18:2(9Z,12Z)/22:6(4Z,7Z,10Z,13Z,16Z,19Z)/22:5(4Z,7Z,10Z,13Z,16Z)) (SMP30110); Cardiolipin Biosynthesis CL(22:5(7Z,10Z,13Z,16Z,19Z)/18:2(9Z,12Z)/22:6(4Z,7Z,10Z,13Z,16Z,19Z)/22:5(7Z,10Z,13Z,16Z,19Z)) (SMP30111); Cardiolipin Biosynthesis CL(22:5(7Z,10Z,13Z,16Z,19Z)/18:2(9Z,12Z)/22:6(4Z,7Z,10Z,13Z,16Z,19Z)/22:6(4Z,7Z,10Z,13Z,16Z,19Z)) (SMP30112); Cardiolipin Biosynthesis CL(22:5(7Z,10Z,13Z,16Z,19Z)/20:4(5Z,8Z,11Z,14Z)/22:5(7Z,10Z,13Z,16Z,19Z)/20:4(5Z,8Z,11Z,14Z)) (SMP30113); Cardiolipin Biosynthesis CL(22:5(7Z,10Z,13Z,16Z,19Z)/20:4(5Z,8Z,11Z,14Z)/22:5(7Z,10Z,13Z,16Z,19Z)/22:5(4Z,7Z,10Z,13Z,16Z)) (SMP30114); Cardiolipin Biosynthesis CL(22:5(7Z,10Z,13Z,16Z,19Z)/20:4(5Z,8Z,11Z,14Z)/22:5(7Z,10Z,13Z,16Z,19Z)/22:5(7Z,10Z,13Z,16Z,19Z)) (SMP30115); Cardiolipin Biosynthesis CL(22:5(7Z,10Z,13Z,16Z,19Z)/20:4(5Z,8Z,11Z,14Z)/22:5(7Z,10Z,13Z,16Z,19Z)/22:6(4Z,7Z,10Z,13Z,16Z,19Z)) (SMP30116); Cardiolipin Biosynthesis CL(22:5(7Z,10Z,13Z,16Z,19Z)/20:4(5Z,8Z,11Z,14Z)/22:6(4Z,7Z,10Z,13Z,16Z,19Z)/20:4(5Z,8Z,11Z,14Z)) (SMP30117); Cardiolipin Biosynthesis CL(22:5(7Z,10Z,13Z,16Z,19Z)/20:4(5Z,8Z,11Z,14Z)/22:6(4Z,7Z,10Z,13Z,16Z,19Z)/22:5(4Z,7Z,10Z,13Z,16Z)) (SMP30118); Cardiolipin Biosynthesis CL(22:5(7Z,10Z,13Z,16Z,19Z)/20:4(5Z,8Z,11Z,14Z)/22:6(4Z,7Z,10Z,13Z,16Z,19Z)/22:5(7Z,10Z,13Z,16Z,19Z)) (SMP30119); Cardiolipin Biosynthesis CL(22:5(7Z,10Z,13Z,16Z,19Z)/20:4(5Z,8Z,11Z,14Z)/22:6(4Z,7Z,10Z,13Z,16Z,19Z)/22:6(4Z,7Z,10Z,13Z,16Z,19Z)) (SMP30120); Cardiolipin Biosynthesis CL(22:5(7Z,10Z,13Z,16Z,19Z)/22:5(4Z,7Z,10Z,13Z,16Z)/22:5(7Z,10Z,13Z,16Z,19Z)/22:5(4Z,7Z,10Z,13Z,16Z)) (SMP30121); Cardiolipin Biosynthesis CL(22:5(7Z,10Z,13Z,16Z,19Z)/22:5(4Z,7Z,10Z,13Z,16Z)/22:5(7Z,10Z,13Z,16Z,19Z)/22:5(7Z,10Z,13Z,16Z,19Z)) (SMP30122); Cardiolipin Biosynthesis CL(22:5(7Z,10Z,13Z,16Z,19Z)/22:5(4Z,7Z,10Z,13Z,16Z)/22:5(7Z,10Z,13Z,16Z,19Z)/22:6(4Z,7Z,10Z,13Z,16Z,19Z)) (SMP30123); Cardiolipin Biosynthesis CL(22:5(7Z,10Z,13Z,16Z,19Z)/22:5(4Z,7Z,10Z,13Z,16Z)/22:6(4Z,7Z,10Z,13Z,16Z,19Z)/16:0) (SMP30124); Cardiolipin Biosynthesis CL(22:5(7Z,10Z,13Z,16Z,19Z)/22:5(4Z,7Z,10Z,13Z,16Z)/22:6(4Z,7Z,10Z,13Z,16Z,19Z)/16:1(9Z)) (SMP30125); Cardiolipin Biosynthesis CL(22:5(7Z,10Z,13Z,16Z,19Z)/22:5(4Z,7Z,10Z,13Z,16Z)/22:6(4Z,7Z,10Z,13Z,16Z,19Z)/18:0) (SMP30126); Cardiolipin Biosynthesis CL(22:5(7Z,10Z,13Z,16Z,19Z)/22:5(4Z,7Z,10Z,13Z,16Z)/22:6(4Z,7Z,10Z,13Z,16Z,19Z)/18:1(11Z)) (SMP30127); Cardiolipin Biosynthesis CL(22:5(7Z,10Z,13Z,16Z,19Z)/22:5(4Z,7Z,10Z,13Z,16Z)/22:6(4Z,7Z,10Z,13Z,16Z,19Z)/18:1(9Z)) (SMP30128); Cardiolipin Biosynthesis CL(22:5(7Z,10Z,13Z,16Z,19Z)/22:5(4Z,7Z,10Z,13Z,16Z)/22:6(4Z,7Z,10Z,13Z,16Z,19Z)/18:2(9Z,12Z)) (SMP30129); Cardiolipin Biosynthesis CL(22:5(7Z,10Z,13Z,16Z,19Z)/22:5(4Z,7Z,10Z,13Z,16Z)/22:6(4Z,7Z,10Z,13Z,16Z,19Z)/20:4(5Z,8Z,11Z,14Z)) (SMP30130); Cardiolipin Biosynthesis CL(22:5(7Z,10Z,13Z,16Z,19Z)/22:5(4Z,7Z,10Z,13Z,16Z)/22:6(4Z,7Z,10Z,13Z,16Z,19Z)/22:5(4Z,7Z,10Z,13Z,16Z)) (SMP30131); Cardiolipin Biosynthesis CL(22:5(7Z,10Z,13Z,16Z,19Z)/22:5(4Z,7Z,10Z,13Z,16Z)/22:6(4Z,7Z,10Z,13Z,16Z,19Z)/22:5(7Z,10Z,13Z,16Z,19Z)) (SMP30132); Cardiolipin Biosynthesis CL(22:5(7Z,10Z,13Z,16Z,19Z)/22:5(4Z,7Z,10Z,13Z,16Z)/22:6(4Z,7Z,10Z,13Z,16Z,19Z)/22:6(4Z,7Z,10Z,13Z,16Z,19Z)) (SMP30133); Cardiolipin Biosynthesis CL(22:5(7Z,10Z,13Z,16Z,19Z)/22:5(7Z,10Z,13Z,16Z,19Z)/22:5(7Z,10Z,13Z,16Z,19Z)/22:5(7Z,10Z,13Z,16Z,19Z)) (SMP30134); Cardiolipin Biosynthesis CL(22:5(7Z,10Z,13Z,16Z,19Z)/22:5(7Z,10Z,13Z,16Z,19Z)/22:5(7Z,10Z,13Z,16Z,19Z)/22:6(4Z,7Z,10Z,13Z,16Z,19Z)) (SMP30135); Cardiolipin Biosynthesis CL(22:5(7Z,10Z,13Z,16Z,19Z)/22:5(7Z,10Z,13Z,16Z,19Z)/22:6(4Z,7Z,10Z,13Z,16Z,19Z)/16:0) (SMP30136); Cardiolipin Biosynthesis CL(22:5(7Z,10Z,13Z,16Z,19Z)/22:5(7Z,10Z,13Z,16Z,19Z)/22:6(4Z,7Z,10Z,13Z,16Z,19Z)/16:1(9Z)) (SMP30137); Cardiolipin Biosynthesis CL(22:5(7Z,10Z,13Z,16Z,19Z)/22:5(7Z,10Z,13Z,16Z,19Z)/22:6(4Z,7Z,10Z,13Z,16Z,19Z)/18:0) (SMP30138); Cardiolipin Biosynthesis CL(22:5(7Z,10Z,13Z,16Z,19Z)/22:5(7Z,10Z,13Z,16Z,19Z)/22:6(4Z,7Z,10Z,13Z,16Z,19Z)/18:1(11Z)) (SMP30139); Cardiolipin Biosynthesis CL(22:5(7Z,10Z,13Z,16Z,19Z)/22:5(7Z,10Z,13Z,16Z,19Z)/22:6(4Z,7Z,10Z,13Z,16Z,19Z)/18:1(9Z)) (SMP30140); Cardiolipin Biosynthesis CL(22:5(7Z,10Z,13Z,16Z,19Z)/22:5(7Z,10Z,13Z,16Z,19Z)/22:6(4Z,7Z,10Z,13Z,16Z,19Z)/18:2(9Z,12Z)) (SMP30141); Cardiolipin Biosynthesis CL(22:5(7Z,10Z,13Z,16Z,19Z)/22:5(7Z,10Z,13Z,16Z,19Z)/22:6(4Z,7Z,10Z,13Z,16Z,19Z)/20:4(5Z,8Z,11Z,14Z)) (SMP30142); Cardiolipin Biosynthesis CL(22:5(7Z,10Z,13Z,16Z,19Z)/22:5(7Z,10Z,13Z,16Z,19Z)/22:6(4Z,7Z,10Z,13Z,16Z,19Z)/22:5(4Z,7Z,10Z,13Z,16Z)) (SMP30143); Cardiolipin Biosynthesis CL(22:5(7Z,10Z,13Z,16Z,19Z)/22:5(7Z,10Z,13Z,16Z,19Z)/22:6(4Z,7Z,10Z,13Z,16Z,19Z)/22:5(7Z,10Z,13Z,16Z,19Z)) (SMP30144); Cardiolipin Biosynthesis CL(22:5(7Z,10Z,13Z,16Z,19Z)/22:5(7Z,10Z,13Z,16Z,19Z)/22:6(4Z,7Z,10Z,13Z,16Z,19Z)/22:6(4Z,7Z,10Z,13Z,16Z,19Z)) (SMP30145); Cardiolipin Biosynthesis CL(22:5(7Z,10Z,13Z,16Z,19Z)/22:6(4Z,7Z,10Z,13Z,16Z,19Z)/22:5(7Z,10Z,13Z,16Z,19Z)/22:6(4Z,7Z,10Z,13Z,16Z,19Z)) (SMP30146); Cardiolipin Biosynthesis CL(22:5(7Z,10Z,13Z,16Z,19Z)/22:6(4Z,7Z,10Z,13Z,16Z,19Z)/22:6(4Z,7Z,10Z,13Z,16Z,19Z)/16:0) (SMP30147); Cardiolipin Biosynthesis CL(22:5(7Z,10Z,13Z,16Z,19Z)/22:6(4Z,7Z,10Z,13Z,16Z,19Z)/22:6(4Z,7Z,10Z,13Z,16Z,19Z)/16:1(9Z)) (SMP30148); Cardiolipin Biosynthesis CL(22:5(7Z,10Z,13Z,16Z,19Z)/22:6(4Z,7Z,10Z,13Z,16Z,19Z)/22:6(4Z,7Z,10Z,13Z,16Z,19Z)/18:0) (SMP30149); Cardiolipin Biosynthesis CL(22:5(7Z,10Z,13Z,16Z,19Z)/22:6(4Z,7Z,10Z,13Z,16Z,19Z)/22:6(4Z,7Z,10Z,13Z,16Z,19Z)/18:1(11Z)) (SMP30150); Cardiolipin Biosynthesis CL(22:5(7Z,10Z,13Z,16Z,19Z)/22:6(4Z,7Z,10Z,13Z,16Z,19Z)/22:6(4Z,7Z,10Z,13Z,16Z,19Z)/18:1(9Z)) (SMP30151); Cardiolipin Biosynthesis CL(22:5(7Z,10Z,13Z,16Z,19Z)/22:6(4Z,7Z,10Z,13Z,16Z,19Z)/22:6(4Z,7Z,10Z,13Z,16Z,19Z)/18:2(9Z,12Z)) (SMP30152); Cardiolipin Biosynthesis CL(22:5(7Z,10Z,13Z,16Z,19Z)/22:6(4Z,7Z,10Z,13Z,16Z,19Z)/22:6(4Z,7Z,10Z,13Z,16Z,19Z)/20:4(5Z,8Z,11Z,14Z)) (SMP30153); Cardiolipin Biosynthesis CL(22:5(7Z,10Z,13Z,16Z,19Z)/22:6(4Z,7Z,10Z,13Z,16Z,19Z)/22:6(4Z,7Z,10Z,13Z,16Z,19Z)/22:5(4Z,7Z,10Z,13Z,16Z)) (SMP30154)